Estrogen metabolism in Homo sapiens
Subsystem of Generic genome-scale metabolic model of Homo sapiens (QuantitativeBiology/ai-hackathon-humangem), a genome-scale metabolic model of Homo sapiens. It holds 66 reactions and 65 genes.

reaction | equation | compartment | EC | gene rule | PMID
cytochrome P450 (testosterone) | 2 H+ + O2 + testosterone → 19-hydroxytestosterone + H2O | cytosol | 1.14.14.1 | CYP19A1 | 34095690
cytochrome P450 (19-hydroxytestosterone) | 19-hydroxytestosterone + 2 H+ + O2 → 19-oxo-testosterone + 2 H2O | cytosol | 1.14.14.1 | CYP19A1 | 34095690
cytochrome P450 (19-oxo-testosterone) | 19-oxo-testosterone + NADPH + O2 → estradiol-17beta + formate + H2O + NADP+ | cytosol | 1.14.14.1 | CYP19A1 | 34095690
Estradiol-17beta:NADP+ 17-oxidoreductase | estrone + H+ + NADPH ⇌ estradiol-17beta + NADP+ | cytosol | 1.1.1.62 | HSD17B6 or HSD17B2 or HSD17B1 or HSD17B7 or HSD17B12 or HSD17B11 or HSD17B8 | 19027824
unspecific monooxygenase (estradiol-17beta) | estradiol-17beta + H+ + NADPH + O2 → 2-hydroxyestradiol-17beta + H2O + NADP+ | cytosol | 1.14.14.1 | CYP3A43 or CYP2D6 or CYP3A5 or CYP2C18 or CYP2E1 or CYP2J2 or CYP19A1 or CYP1B1 or CYP2C9 or CYP2C8 or CYP1A1 or CYP1A2 or CYP4B1 or CYP3A4 or CYP3A7 or CYP2C19 or CYP2S1 or CYP4F11 or CYP4Z1 or CYP4F12 or CYP2B6 or CYP2F1 or CYP2A13 or CYP2A7 or CYP2A6 | 9380738
catechol O-methyltransferase (2-hydroxy-3-methoxy-17beta-estradiol) | 2-hydroxy-3-methoxy-17beta-estradiol + H+ + SAH ⇌ 2-hydroxyestradiol-17beta + SAM | cytosol | 2.1.1.6 | COMT or LRRC51 | 9380738, 11559542, 9380738, 11559542, 11559542, 9380738, 9380738, 11559542
catechol O-methyltransferase (2-hydroxyestradiol-17beta) | 2-hydroxyestradiol-17beta + SAM ⇌ 2-methoxyestradiol-17beta + H+ + SAH | cytosol | 2.1.1.6 | COMT or LRRC51 | 11559542
peroxidase (17beta-estradiol-2,3-semiquinone) | 17beta-estradiol-2,3-semiquinone + 2 H2O ⇌ 2-hydroxyestradiol-17beta + H+ + H2O2 | cytosol | 1.11.1.7, 1.11.1.8, 1.11.2.2 | MPO or TPO or PRDX6 or EPX or LPO | -
cytochrome P450 (estradiol-17beta) | estradiol-17beta + H+ + NADPH + O2 → 4-hydroxy-17beta-estradiol + H2O + NADP+ | cytosol | 1.14.14.55 | CYP3A4 | 1449532, 9380738, 9380738, 1449532, 1449532, 9380738, 9380738, 1449532
catechol O-methyltransferase (4-hydroxy-17beta-estradiol) | 4-hydroxy-17beta-estradiol + SAM ⇌ 4-methoxy-17beta-estradiol + H+ + SAH | cytosol | 2.1.1.6 | COMT or LRRC51 | 9380738, 11559542, 11559542, 11559542, 11559542, 9380738, 9380738, 9380738
peroxidase (17beta-estradiol-3,4-semiquinone) | 17beta-estradiol-3,4-semiquinone + 2 H2O ⇌ 4-hydroxy-17beta-estradiol + H2O2 | cytosol | 1.11.1.7, 1.11.1.8, 1.11.2.2 | MPO or TPO or PRDX6 or EPX or LPO | -
19-hydroxyandrostenedione,NADPH-hemoprotein reductase:oxygen 19-oxidoreductase | 4-androstene-3,17-dione + 2 H+ + O2 → 19-hydroxyandrostenedione + H2O | cytosol | 1.14.14.1 | CYP19A1 | 34095690
cytochrome P450 (19-hydroxyandrostenedione) | 19-hydroxyandrostenedione + 2 H+ + O2 → 19-oxoandrostenedione + 2 H2O | cytosol | 1.14.14.1 | CYP19A1 | 34095690
cytochrome P450 (19-oxoandrostenedione) | 19-oxoandrostenedione + NADPH + O2 → estrone + formate + H2O + NADP+ | cytosol | 1.14.14.1 | CYP19A1 | 34095690
3'-Phosphoadenylylsulfate:estrone 3-sulfotransferase | estrone + PAPS → estrone 3-sulfate + H+ + PAP | cytosol | 2.8.2.4 | SULT1E1 or SULT1A1 or SULT1A3 | -
Estrone 3-sulfate sulfohydrolase | estrone 3-sulfate + H2O → estrone + H+ + sulfate | cytosol | 3.1.6.1, 3.1.6.2 | STS | 37951289
cytochrome P450 (estrone) | estrone + H+ + NADPH + O2 → 4-hydroxyestrone + H2O + NADP+ | cytosol | 1.14.14.55 | CYP3A4 | 9380738, 1449532, 9380738, 9380738, 9380738, 1449532, 1449532, 1449532
catechol O-methyltransferase (4-hydroxyestrone) | 4-hydroxyestrone + SAM ⇌ 4-methoxyestrone + H+ + SAH | cytosol | 2.1.1.6 | COMT or LRRC51 | 9380738, 11559542, 11559542, 11559542, 9380738, 11559542, 9380738, 9380738
peroxidase (4-hydroxyestrone) | 4-hydroxyestrone + H+ + H2O2 ⇌ estrone-3,4-semiquinone + 2 H2O | cytosol | 1.11.1.7, 1.11.1.8, 1.11.2.2 | MPO or TPO or PRDX6 or EPX or LPO | -
estrone-3,4-semiquinone to estrone-3,4-quinone conversion | estrone-3,4-semiquinone + O2 → estrone-3,4-quinone + H+ + O2- | cytosol | - | - | 9380738, 9380738, 9380738
glutathione transferase (4-hydroxyestrone-2-S-glutathione) | 4-hydroxyestrone-2-S-glutathione ⇌ estrone-3,4-quinone + GSH | cytosol | 2.5.1.18 | MGST1 or GSTO2 or GSTP1 or MGST2 or GSTZ1 or GSTT2B or GSTM1 or GSTM5 or GSTM3 or MGST3 or GSTO1 or HPGDS or GSTM4 or GSTA4 or GSTA3 or GSTA5 or GSTK1 or GSTM2 or GSTA1 or GSTA2 | 9380738, 12119004, 12119004, 12119004, 9380738, 12119004, 9380738, 9380738
glutathione transferase (2-hydroxyestrone-1-S-glutathione) | 2-hydroxyestrone-1-S-glutathione ⇌ estrone-2,3-quinone + GSH | cytosol | 2.5.1.18 | MGST1 or GSTO2 or GSTP1 or MGST2 or GSTZ1 or GSTT2B or GSTM1 or GSTM5 or GSTM3 or MGST3 or GSTO1 or HPGDS or GSTM4 or GSTA4 or GSTA3 or GSTA5 or GSTK1 or GSTM2 or GSTA1 or GSTA2 | 9380738, 12119004, 12119004, 12119004, 12119004, 9380738, 9380738, 9380738
glutathione transferase (2-hydroxyestrone-4-S-glutathione) | 2-hydroxyestrone-4-S-glutathione ⇌ estrone-2,3-quinone + GSH | cytosol | 2.5.1.18 | MGST1 or GSTO2 or GSTP1 or MGST2 or GSTZ1 or GSTT2B or GSTM1 or GSTM5 or GSTM3 or MGST3 or GSTO1 or HPGDS or GSTM4 or GSTA4 or GSTA3 or GSTA5 or GSTK1 or GSTM2 or GSTA1 or GSTA2 | 9380738
glutathione transferase (17beta-estradiol-3,4-quinone) | 17beta-estradiol-3,4-quinone + GSH ⇌ 4-hydroxy-17beta-estradiol-2-S-glutathione | cytosol | 2.5.1.18 | MGST1 or GSTO2 or GSTP1 or MGST2 or GSTZ1 or GSTT2B or GSTM1 or GSTM5 or GSTM3 or MGST3 or GSTO1 or HPGDS or GSTM4 or GSTA4 or GSTA3 or GSTA5 or GSTK1 or GSTM2 or GSTA1 or GSTA2 | 12119004, 9380738, 9380738, 12119004, 9380738, 12119004, 9380738, 12119004
glutathione transferase (17beta-estradiol-2,3-quinone) | 17beta-estradiol-2,3-quinone + GSH ⇌ 2-hydroxy-17beta-estradiol-4-S-glutathione | cytosol | 2.5.1.18 | MGST1 or GSTO2 or GSTP1 or MGST2 or GSTZ1 or GSTT2B or GSTM1 or GSTM5 or GSTM3 or MGST3 or GSTO1 or HPGDS or GSTM4 or GSTA4 or GSTA3 or GSTA5 or GSTK1 or GSTM2 or GSTA1 or GSTA2 | 9705753
glutathione transferase (17beta-estradiol-2,3-quinone) | 17beta-estradiol-2,3-quinone + GSH ⇌ 2-hydroxy-17beta-estradiol-1-S-glutathione | cytosol | 2.5.1.18 | MGST1 or GSTO2 or GSTP1 or MGST2 or GSTZ1 or GSTT2B or GSTM1 or GSTM5 or GSTM3 or MGST3 or GSTO1 or HPGDS or GSTM4 or GSTA4 or GSTA3 or GSTA5 or GSTK1 or GSTM2 or GSTA1 or GSTA2 | 9380738
unspecific monooxygenase (estrone) | estrone + H+ + NADPH + O2 → 16alpha-hydroxyestrone + H2O + NADP+ | cytosol | 1.14.14.1 | CYP3A43 or CYP2D6 or CYP3A5 or CYP2E1 or CYP2J2 or CYP19A1 or CYP1B1 or CYP2C9 or CYP2C8 or CYP1A1 or CYP1A2 or CYP4B1 or CYP2U1 or CYP3A4 or CYP3A7 or CYP2C19 or CYP2S1 or CYP4F11 or CYP4F8 or CYP2B6 or CYP2F1 or CYP2A13 or CYP2A7 or CYP2A6 | 12038704, 10337002
cytochrome P450 (estrone) | estrone + H+ + NADPH + O2 → 2-hydroxyestrone + H2O + NADP+ | cytosol | 1.14.14.55 | CYP3A4 | 9380738, 1449532, 9380738, 1449532, 9380738, 1449532, 9380738, 1449532
S-adenosyl-L-methionine:2-Hydroxyestrone O-methyltransferase | 2-hydroxyestrone + SAM ⇌ 2-methoxyestrone + H+ + SAH | cytosol | 2.1.1.6 | COMT or LRRC51 | 11559542, 9380738, 11559542, 9380738, 9380738, 11559542, 11559542, 9380738
catechol O-methyltransferase (2-hydroxy-3-methoxyestrone) | 2-hydroxy-3-methoxyestrone + H+ + SAH ⇌ 2-hydroxyestrone + SAM | cytosol | 2.1.1.6 | COMT or LRRC51 | 9380738, 9380738, 11559542, 11559542, 9380738, 9380738, 11559542, 11559542
peroxidase (2-hydroxyestrone) | 2-hydroxyestrone + H+ + H2O2 ⇌ estrone-2,3-semiquinone + 2 H2O | cytosol | 1.11.1.7, 1.11.1.8, 1.11.2.2 | MPO or TPO or PRDX6 or EPX or LPO | -
estrone-2,3-semiquinone to estrone-2,3-quinone conversion | estrone-2,3-semiquinone + O2 → estrone-2,3-quinone + H+ + O2- | cytosol | - | - | 9380738, 9380738, 9380738
unspecific monooxygenase (estradiol-17beta) | estradiol-17beta + H+ + NADPH + O2 → 2-hydroxyestradiol-17beta + H2O + NADP+ | endoplasmic reticulum | 1.14.14.1 | CYP3A43 or CYP2D6 or CYP3A5 or CYP2E1 or CYP19A1 or CYP1B1 or CYP2C9 or CYP2C8 or CYP1A1 or CYP1A2 or CYP4B1 or CYP2U1 or CYP3A4 or CYP3A7 or CYP2C19 or CYP2S1 or CYP4F11 or CYP4Z1 or CYP4F12 or CYP4F8 or CYP2B6 or CYP2F1 or CYP2A13 or CYP2A7 or CYP2A6 | 9380738
cytochrome P450 (estradiol-17beta) | estradiol-17beta + H+ + NADPH + O2 → 4-hydroxy-17beta-estradiol + H2O + NADP+ | endoplasmic reticulum | 1.14.14.55 | CYP3A4 | 1449532, 9380738, 9380738, 1449532, 1449532, 9380738, 9380738, 1449532
cytochrome P450 (estrone) | estrone + H+ + NADPH + O2 → 4-hydroxyestrone + H2O + NADP+ | lysosome | 1.14.14.55 | CYP3A4 | 9380738, 1449532, 9380738, 9380738, 9380738, 1449532, 1449532, 1449532
peroxidase (4-hydroxyestrone) | 4-hydroxyestrone + H+ + H2O2 ⇌ estrone-3,4-semiquinone + 2 H2O | lysosome | 1.11.1.7, 1.11.1.8, 1.11.2.2 | MPO or PRDX6 or EPX or LPO | -
cytochrome P450 (estrone) | estrone + H+ + NADPH + O2 → 4-hydroxyestrone + H2O + NADP+ | endoplasmic reticulum | 1.14.14.55 | CYP3A4 | 9380738, 1449532, 9380738, 9380738, 9380738, 1449532, 1449532, 1449532
peroxidase (4-hydroxyestrone) | 4-hydroxyestrone + H+ + H2O2 ⇌ estrone-3,4-semiquinone + 2 H2O | endoplasmic reticulum | 1.11.1.7, 1.11.1.8, 1.11.2.2 | MPO or TPO or PRDX6 or EPX or LPO | -
unspecific monooxygenase (estrone) | estrone + H+ + NADPH + O2 → 16alpha-hydroxyestrone + H2O + NADP+ | endoplasmic reticulum | 1.14.14.1 | CYP3A43 or CYP2D6 or CYP3A5 or CYP2C18 or CYP2E1 or CYP2J2 or CYP19A1 or CYP1B1 or CYP2C9 or CYP2C8 or CYP1A1 or CYP1A2 or CYP4B1 or CYP3A4 or CYP3A7 or CYP2C19 or CYP2S1 or CYP4F11 or CYP4Z1 or CYP2B6 or CYP2F1 or CYP2A13 or CYP2A7 or CYP2A6 | 12038704, 10337002
cytochrome P450 (estrone) | estrone + H+ + NADPH + O2 → 2-hydroxyestrone + H2O + NADP+ | lysosome | 1.14.14.55 | CYP3A4 | 9380738, 1449532, 9380738, 1449532, 9380738, 1449532, 9380738, 1449532
peroxidase (2-hydroxyestrone) | 2-hydroxyestrone + H+ + H2O2 ⇌ estrone-2,3-semiquinone + 2 H2O | lysosome | 1.11.1.7, 1.11.1.8, 1.11.2.2 | MPO or TPO or PRDX6 or EPX or LPO | -
cytochrome P450 (estrone) | estrone + H+ + NADPH + O2 → 2-hydroxyestrone + H2O + NADP+ | endoplasmic reticulum | 1.14.14.55 | CYP3A4 | 9380738, 1449532, 9380738, 1449532, 9380738, 1449532, 9380738, 1449532
S-adenosyl-L-methionine:2-Hydroxyestrone O-methyltransferase | 2-hydroxyestrone + SAM ⇌ 2-methoxyestrone + H+ + SAH | endoplasmic reticulum | 2.1.1.6 | COMT or LRRC51 | 11559542, 9380738, 11559542, 9380738, 9380738, 11559542, 11559542, 9380738
peroxidase (2-hydroxyestrone) | 2-hydroxyestrone + H+ + H2O2 ⇌ estrone-2,3-semiquinone + 2 H2O | endoplasmic reticulum | 1.11.1.7, 1.11.1.8, 1.11.2.2 | MPO or TPO or PRDX6 or EPX or LPO | -
glutathione transferase (2-hydroxyestrone-1-S-glutathione) | 2-hydroxyestrone-1-S-glutathione ⇌ estrone-2,3-quinone + GSH | mitochondria | 2.5.1.18 | MGST1 or GSTO2 or GSTP1 or MGST2 or GSTZ1 or GSTT2B or GSTM1 or GSTM5 or GSTM3 or MGST3 or GSTO1 or HPGDS or GSTM4 or GSTA4 or GSTA3 or GSTA5 or GSTK1 or GSTM2 or GSTA1 or GSTA2 | 9380738, 12119004, 12119004, 12119004, 12119004, 9380738, 9380738, 9380738
glutathione transferase (2-hydroxyestrone-4-S-glutathione) | 2-hydroxyestrone-4-S-glutathione ⇌ estrone-2,3-quinone + GSH | mitochondria | 2.5.1.18 | MGST1 or GSTO2 or GSTP1 or MGST2 or GSTZ1 or GSTT2B or GSTM1 or GSTM5 or GSTM3 or MGST3 or GSTO1 or HPGDS or GSTM4 or GSTA4 or GSTA3 or GSTA5 or GSTK1 or GSTM2 or GSTA1 or GSTA2 | 9380738
glutathione transferase (4-hydroxyestrone-2-S-glutathione) | 4-hydroxyestrone-2-S-glutathione ⇌ estrone-3,4-quinone + GSH | mitochondria | 2.5.1.18 | MGST1 or GSTO2 or GSTP1 or MGST2 or GSTZ1 or GSTT2B or GSTM1 or GSTM5 or GSTM3 or MGST3 or GSTO1 or HPGDS or GSTM4 or GSTA4 or GSTA3 or GSTA5 or GSTK1 or GSTM2 or GSTA1 or GSTA2 | 9380738, 12119004, 12119004, 12119004, 9380738, 12119004, 9380738, 9380738
glutathione transferase (17beta-estradiol-3,4-quinone) | 17beta-estradiol-3,4-quinone + GSH ⇌ 4-hydroxy-17beta-estradiol-2-S-glutathione | mitochondria | 2.5.1.18 | MGST1 or GSTO2 or GSTP1 or MGST2 or GSTZ1 or GSTT2B or GSTM1 or GSTM5 or GSTM3 or MGST3 or GSTO1 or HPGDS or GSTM4 or GSTA4 or GSTA3 or GSTA5 or GSTK1 or GSTM2 or GSTA1 or GSTA2 | 12119004, 9380738, 9380738, 12119004, 9380738, 12119004, 9380738, 12119004
glutathione transferase (17beta-estradiol-2,3-quinone) | 17beta-estradiol-2,3-quinone + GSH ⇌ 2-hydroxy-17beta-estradiol-4-S-glutathione | mitochondria | 2.5.1.18 | MGST1 or GSTO2 or GSTP1 or MGST2 or GSTZ1 or GSTT2B or GSTM1 or GSTM5 or GSTM3 or MGST3 or GSTO1 or HPGDS or GSTM4 or GSTA4 or GSTA3 or GSTA5 or GSTK1 or GSTM2 or GSTA1 or GSTA2 | 9705753
glutathione transferase (17beta-estradiol-2,3-quinone) | 17beta-estradiol-2,3-quinone + GSH ⇌ 2-hydroxy-17beta-estradiol-1-S-glutathione | mitochondria | 2.5.1.18 | MGST1 or GSTO2 or GSTP1 or MGST2 or GSTZ1 or GSTT2B or GSTM1 or GSTM5 or GSTM3 or MGST3 or GSTO1 or HPGDS or GSTM4 or GSTA4 or GSTA3 or GSTA5 or GSTK1 or GSTM2 or GSTA1 or GSTA2 | 9380738
glutathione transferase (2-hydroxyestrone-1-S-glutathione) | 2-hydroxyestrone-1-S-glutathione ⇌ estrone-2,3-quinone + GSH | endoplasmic reticulum | 2.5.1.18 | MGST1 or GSTO2 or GSTP1 or MGST2 or GSTZ1 or GSTT2B or GSTM1 or GSTM5 or GSTM3 or MGST3 or GSTO1 or HPGDS or GSTM4 or GSTA4 or GSTA3 or GSTA5 or GSTK1 or GSTM2 or GSTA1 or GSTA2 | 9380738, 12119004, 12119004, 12119004, 12119004, 9380738, 9380738, 9380738
glutathione transferase (2-hydroxyestrone-4-S-glutathione) | 2-hydroxyestrone-4-S-glutathione ⇌ estrone-2,3-quinone + GSH | endoplasmic reticulum | 2.5.1.18 | MGST1 or GSTO2 or GSTP1 or MGST2 or GSTZ1 or GSTT2B or GSTM1 or GSTM5 or GSTM3 or MGST3 or GSTO1 or HPGDS or GSTM4 or GSTA4 or GSTA3 or GSTA5 or GSTK1 or GSTM2 or GSTA1 or GSTA2 | 9380738
glutathione transferase (4-hydroxyestrone-2-S-glutathione) | 4-hydroxyestrone-2-S-glutathione ⇌ estrone-3,4-quinone + GSH | endoplasmic reticulum | 2.5.1.18 | MGST1 or GSTO2 or GSTP1 or MGST2 or GSTZ1 or GSTT2B or GSTM1 or GSTM5 or GSTM3 or MGST3 or GSTO1 or HPGDS or GSTM4 or GSTA4 or GSTA3 or GSTA5 or GSTK1 or GSTM2 or GSTA1 or GSTA2 | 9380738, 12119004, 12119004, 12119004, 9380738, 12119004, 9380738, 9380738
glutathione transferase (17beta-estradiol-3,4-quinone) | 17beta-estradiol-3,4-quinone + GSH ⇌ 4-hydroxy-17beta-estradiol-2-S-glutathione | endoplasmic reticulum | 2.5.1.18 | MGST1 or GSTO2 or GSTP1 or MGST2 or GSTZ1 or GSTT2B or GSTM1 or GSTM5 or GSTM3 or MGST3 or GSTO1 or HPGDS or GSTM4 or GSTA4 or GSTA3 or GSTA5 or GSTK1 or GSTM2 or GSTA1 or GSTA2 | 12119004, 9380738, 9380738, 12119004, 9380738, 12119004, 9380738, 12119004
glutathione transferase (17beta-estradiol-2,3-quinone) | 17beta-estradiol-2,3-quinone + GSH ⇌ 2-hydroxy-17beta-estradiol-4-S-glutathione | endoplasmic reticulum | 2.5.1.18 | MGST1 or GSTO2 or GSTP1 or MGST2 or GSTZ1 or GSTT2B or GSTM1 or GSTM5 or GSTM3 or MGST3 or GSTO1 or HPGDS or GSTM4 or GSTA4 or GSTA3 or GSTA5 or GSTK1 or GSTM2 or GSTA1 or GSTA2 | 9705753
glutathione transferase (17beta-estradiol-2,3-quinone) | 17beta-estradiol-2,3-quinone + GSH ⇌ 2-hydroxy-17beta-estradiol-1-S-glutathione | endoplasmic reticulum | 2.5.1.18 | MGST1 or GSTO2 or GSTP1 or MGST2 or GSTZ1 or GSTT2B or GSTM1 or GSTM5 or GSTM3 or MGST3 or GSTO1 or HPGDS or GSTM4 or GSTA4 or GSTA3 or GSTA5 or GSTK1 or GSTM2 or GSTA1 or GSTA2 | 9380738
glutathione transferase (2-hydroxyestrone-1-S-glutathione) | 2-hydroxyestrone-1-S-glutathione ⇌ estrone-2,3-quinone + GSH | peroxisome | 2.5.1.18 | MGST1 or GSTO2 or GSTP1 or MGST2 or GSTZ1 or GSTT2B or GSTM1 or GSTM5 or GSTM3 or MGST3 or GSTO1 or HPGDS or GSTM4 or GSTA4 or GSTA3 or GSTA5 or GSTK1 or GSTM2 or GSTA1 or GSTA2 | 9380738, 12119004, 12119004, 12119004, 12119004, 9380738, 9380738, 9380738
glutathione transferase (2-hydroxyestrone-4-S-glutathione) | 2-hydroxyestrone-4-S-glutathione ⇌ estrone-2,3-quinone + GSH | peroxisome | 2.5.1.18 | MGST1 or GSTO2 or GSTP1 or MGST2 or GSTZ1 or GSTT2B or GSTM1 or GSTM5 or GSTM3 or MGST3 or GSTO1 or HPGDS or GSTM4 or GSTA4 or GSTA3 or GSTA5 or GSTK1 or GSTM2 or GSTA1 or GSTA2 | 9380738
glutathione transferase (4-hydroxyestrone-2-S-glutathione) | 4-hydroxyestrone-2-S-glutathione ⇌ estrone-3,4-quinone + GSH | peroxisome | 2.5.1.18 | MGST1 or GSTO2 or GSTP1 or MGST2 or GSTZ1 or GSTT2B or GSTM1 or GSTM5 or GSTM3 or MGST3 or GSTO1 or HPGDS or GSTM4 or GSTA4 or GSTA3 or GSTA5 or GSTK1 or GSTM2 or GSTA1 or GSTA2 | 9380738, 12119004, 12119004, 12119004, 9380738, 12119004, 9380738, 9380738
glutathione transferase (17beta-estradiol-3,4-quinone) | 17beta-estradiol-3,4-quinone + GSH ⇌ 4-hydroxy-17beta-estradiol-2-S-glutathione | peroxisome | 2.5.1.18 | MGST1 or GSTO2 or GSTP1 or MGST2 or GSTZ1 or GSTT2B or GSTM1 or GSTM5 or GSTM3 or MGST3 or GSTO1 or HPGDS or GSTM4 or GSTA4 or GSTA3 or GSTA5 or GSTK1 or GSTM2 or GSTA1 or GSTA2 | 12119004, 9380738, 9380738, 12119004, 9380738, 12119004, 9380738, 12119004
glutathione transferase (17beta-estradiol-2,3-quinone) | 17beta-estradiol-2,3-quinone + GSH ⇌ 2-hydroxy-17beta-estradiol-4-S-glutathione | peroxisome | 2.5.1.18 | MGST1 or GSTO2 or GSTP1 or MGST2 or GSTZ1 or GSTT2B or GSTM1 or GSTM5 or GSTM3 or MGST3 or GSTO1 or HPGDS or GSTM4 or GSTA4 or GSTA3 or GSTA5 or GSTK1 or GSTM2 or GSTA1 or GSTA2 | 9705753
glutathione transferase (17beta-estradiol-2,3-quinone) | 17beta-estradiol-2,3-quinone + GSH ⇌ 2-hydroxy-17beta-estradiol-1-S-glutathione | peroxisome | 2.5.1.18 | MGST1 or GSTO2 or GSTP1 or MGST2 or GSTZ1 or GSTT2B or GSTM1 or GSTM5 or GSTM3 or MGST3 or GSTO1 or HPGDS or GSTM4 or GSTA4 or GSTA3 or GSTA5 or GSTK1 or GSTM2 or GSTA1 or GSTA2 | 9380738
peroxidase (17beta-estradiol-3,4-semiquinone) | 17beta-estradiol-3,4-semiquinone + 2 H2O ⇌ 4-hydroxy-17beta-estradiol + H2O2 | lysosome | 1.11.1.7, 1.11.1.8, 1.11.2.2 | MPO or PRDX6 or EPX or LPO | -
17beta-estradiol-3,4-semiquinone to 17beta-estradiol-3,4-quinone conversion | 17beta-estradiol-3,4-semiquinone + O2 → 17beta-estradiol-3,4-quinone + O2- | cytosol | - | - | 9380738, 9380738, 9380738
peroxidase (17beta-estradiol-2,3-semiquinone) | 17beta-estradiol-2,3-semiquinone + 2 H2O ⇌ 2-hydroxyestradiol-17beta + H+ + H2O2 | lysosome | 1.11.1.7, 1.11.1.8, 1.11.2.2 | MPO or TPO or PRDX6 or EPX or LPO | -
17beta-estradiol-2,3-semiquinone to 17beta-estradiol-2,3-quinone conversion | 17beta-estradiol-2,3-semiquinone + O2 → 17beta-estradiol-2,3-quinone + H+ + O2- | cytosol | - | - | 9380738, 9380738, 9380738

Genes: CYP19A1, HSD17B6, HSD17B2, HSD17B1, HSD17B7, HSD17B12, HSD17B11, HSD17B8, SULT1E1, SULT1A1, SULT1A3, STS, CYP3A43, CYP2D6, CYP3A5, CYP2C18, CYP2E1, CYP2J2, CYP1B1, CYP2C9, CYP2C8, CYP1A1, CYP1A2, CYP4B1, CYP3A4, CYP3A7, CYP2C19, CYP2S1, CYP4F11, CYP4Z1, CYP4F12, CYP2B6, CYP2F1, CYP2A13, CYP2A7, CYP2A6, CYP2U1, CYP4F8, COMT, LRRC51, MPO, TPO, PRDX6, EPX, LPO, MGST1, GSTO2, GSTP1, MGST2, GSTZ1, GSTT2B, GSTM1, GSTM5, GSTM3, MGST3, GSTO1, HPGDS, GSTM4, GSTA4, GSTA3, GSTA5, GSTK1, GSTM2, GSTA1, GSTA2